Xenobiotics metabolism in Helicobacter pylori OK113
Subsystem of AGORA2 Helicobacter pylori OK113, a genome-scale metabolic model of Helicobacter pylori OK113, version 2.01. It holds 18 reactions and 9 genes.
Reactions are grouped by the subsystem they have in other AGORA2 strains.

- Aldophosphamide + H+ + NADH ⇌ Alcophosphamide + NAD+ in the cytoplasm. alcophosphamide:NAD+ oxidoreductase, encoded by HPOK113_RS05430.
- H2O + NAD+ + o-Formylbenzoic acid ⇌ 2 H+ + NADH + Phthalate in the cytoplasm. 2-carboxybenzaldehyde dehydrogenase, encoded by WP_015428189.1 or HPOK113_RS05855.
- cis-3-Chloro-2-propene-1-ol + NAD+ ⇌ cis-3-Chloroallyl aldehyde + H+ + NADH in the cytoplasm. cis-3-Chloro-2-propene-1-ol:NAD+ oxidoreductase, encoded by HPOK113_RS05430.
- 5-Deoxy-5-fluorocytidine + H2O + H+ ⇌ 5-Deoxy-5-fluorouridine + Ammonium in the cytoplasm. 5-deoxy-5-fluorocytidine aminohydrolase, encoded by HPOK113_RS03050.
- formaldehyde + Mycothiol + NAD+ ⇌ H+ + NADH + S-Formylmycothiol in the cytoplasm. formaldehyde:NAD+ oxidoreductase (mycothiol-formylating), encoded by WP_015428189.1 or HPOK113_RS05855.
- ATP + Guanidinoethyl methyl phosphate ⇌ ADP + H+ + N-Phosphoguanidinoethyl methyl phosphate in the cytoplasm. ATP:guanidinoethyyl-methyl-phosphate phosphotransferase, encoded by HPOK113_RS02295.
- Chloral Hydrate + H+ + NADH → Trichloroethanol + H2O + NAD+ in the cytoplasm. Trichloroethanol:NAD+ Oxidoreductase (EC 1.1.1.1), encoded by HPOK113_RS05430.
- 2-Hydroxy-4-hydroxymethyl-benzaldehyde + H2O + NAD+ ⇌ 4-Hydroxymethylsalicylate + 2 H+ + NADH in the cytoplasm. 4-Hydroxymethylsalicylaldehyde: NAD+ Oxidoreductase, encoded by HPOK113_RS05855 or WP_015428189.1.
- 1-Hydroxy-2-naphthaldehyde + H2O + NAD+ ⇌ 1-Hydroxy-2-naphthoate + 2 H+ + NADH in the cytoplasm. 1-Hydroxy-2-naphthaldehyde: NAD+ Oxidoreductase, encoded by HPOK113_RS05855 or WP_015428189.1.
- 4-Hydroxy-5-phenyltetrahydro-1,3-oxazin-2-one + NAD+ ⇌ 5-Phenyl-1,3-oxazinane-2,4-dione + H+ + NADH in the cytoplasm. 4-hydroxy-5-phenyltetrahydro-1,3-oxazin-2-one:NAD+ oxidoreductase, encoded by HPOK113_RS05430.
- ATP + Deoxy-5-methylcytidylate ⇌ 5-Methyldeoxycytidine diphosphate + ADP in the cytoplasm. ATP:5-methyldeoxycytidine-5-phosphate phosphotransferase, encoded by WP_001148056.1.
- H2O + 2-Hydroxy-3-methylbenzaldehyde + NAD+ ⇌ 3-Methylsalicylate + 2 H+ + NADH in the cytoplasm. 3-Methylsalicylaldehyde: NAD+ Oxidoreductase, encoded by WP_015428189.1 or HPOK113_RS05855.
- 1-Naphthaldehyde + H2O + NAD+ ⇌ alpha-Naphthoic acid + 2 H+ + NADH in the cytoplasm. 1-Naphthaldehyde: NAD+ Oxidoreductase, encoded by HPOK113_RS05855 or WP_015428189.1.
- 2-Naphthaldehyde + H2O + NAD+ ⇌ beta-Naphthoic acid + 2 H+ + NADH in the cytoplasm. 2-Naphthaldehyde: NAD+ Oxidoreductase, encoded by WP_015428189.1 or HPOK113_RS05855.
- 2-Phenyl-1,3-propanediol monocarbamate + NAD+ ⇌ 3-Carbamoyl-2-phenylpropionaldehyde + H+ + NADH in the cytoplasm. 2-phenyl-1,3-propanediol monocarbamate:NAD+ oxidoreductase, encoded by HPOK113_RS05430.
- NAD+ + trans-3-Chloro-2-propene-1-ol ⇌ H+ + NADH + trans-3-Chloroallyl aldehyde in the cytoplasm. trans-3-Chloro-2-propene-1-ol:NAD+ oxidoreductase, encoded by HPOK113_RS05430.
- 6-Thioinosine 5-monophosphate + H2O + NAD+ ⇌ 6-Thioxanthine 5-monophosphate + H+ + NADH in the cytoplasm. 6-thioinosine 5-monophosphate:NAD+ oxidoreductase, encoded by WP_015427939.1.
- ATP + Viomycin ⇌ ADP + H+ + O-Phosphoviomycin in the cytoplasm. ATP:viomycin O-phosphotransferase, encoded by WP_001279184.1 or HPOK113_RS03650.